One subsystem of Path2Models BMID000000142100, a genome-scale metabolic model of Chlamydia psittaci C19/98: 3 reactions and 3 genes.
The model assigns no subsystems; reactions are grouped by the KEGG pathway of their KEGG reaction, so a group may be only a fragment of its pathway. Arrows are two-way because the pipeline did not curate directions.

1. ATP:dephospho-CoA 3'-phosphotransferase, EC 2.7.1.24
   H(+) + CoA + ADP ⇌ ATP + 3'-dephospho-CoA(2-)  (intracellular)
   Genes: CPS0C_0147

2. CoA:apo-[acyl-carrier-protein] pantetheinephosphotransferase, EC 2.7.8.-, 2.7.8.7
   CoA + apo-[acyl-carrier protein] ⇌ adenosine 3',5'-bisphosphate + holo-[acyl-carrier protein]  (intracellular)
   Genes: CPS0C_0517

3. L-Valine:2-oxoglutarate aminotransferase, EC 2.6.1.42, 2.6.1.6
   3-methyl-2-oxobutanoate + L-glutamate ⇌ L-valine zwitterion + 2-oxoglutarate  (intracellular)
   Genes: CPS0C_0914

Genes: CPS0C_0147, CPS0C_0517, CPS0C_0914

Subsystem: Pantothenate and CoA biosynthesis